One subsystem of MEintmetabat2297Balanced (celawson87/reverseEcology), a genome-scale metabolic model of an organism or community that the file does not name: 3 reactions and 1 gene.

1. ATP:(d)GMP phosphotransferase, EC 2.7.4.8
   ATP + GMP <=> ADP + GDP  (cytoplasm)
   Genes: kb|g.236106.CDS.24

2. guanylate kinase (GMP:dATP), EC 2.7.4.8
   GMP + dATP <=> GDP + dADP  (cytoplasm)
   Genes: kb|g.236106.CDS.24

3. ATP:(d)GMP phosphotransferase, EC 2.7.4.12, 2.7.4.8
   ATP + dGMP <=> ADP + dGDP  (cytoplasm)
   Genes: kb|g.236106.CDS.24

Subsystem: MLST|Purine conversions